Fructose and mannose metabolism in Lactobacillus sp. HMSC25A02
Subsystem of Lactobacillus sp. HMSC25A02 (Tjmoutinho/Lactobacillus), a genome-scale metabolic model of Lactobacillus sp. HMSC25A02. It holds 8 reactions and 12 genes.
The model file names no subsystems; reactions are grouped by the subsystem or pathway that their identifiers have in BiGG, VMH, KEGG or MetaCyc, so a group may be only a fragment of its pathway.

1. rxn02313, EC 1.1.1.-
   NADPH + H+ + L-Sorbose 1P <=> NADP + Sorbitol 6-phosphate  (cytosol)
   Genes: 1581063_._3_._peg_._2338

2. D-sorbitol-6-phosphate:NAD 2-oxidoreductase, EC 1.1.1.140
   NAD + Sorbitol 6-phosphate <=> NADH + H+ + D-fructose-6-phosphate  (cytosol)
   Genes: 1581063_._3_._peg_._2622 or 1581063_._3_._peg_._2622

3. ATP:6-deoxy-L-galactose 1-phosphotransferase, EC 2.7.1.52
   ATP + L-Fucose <=> ADP + H+ + L-Fucose 1-phosphate  (cytosol)
   Genes: 1581063_._3_._peg_._1176

4. ATP:D-fructose 1-phosphotransferase, EC 2.7.1.3
   ATP + D-Fructose <=> ADP + H+ + D-fructose-1-phosphate  (cytosol)
   Genes: 1581063_._3_._peg_._607

5. ATP:D-fructose-1-phosphate 6-phosphotransferase, EC 2.7.1.56
   ATP + D-fructose-1-phosphate <=> ADP + H+ + D-fructose-1,6-bisphosphate  (cytosol)
   Genes: ((1581063_._3_._peg_._1547 or 1581063_._3_._peg_._39) and 1581063_._3_._peg_._1176) or 1581063_._3_._peg_._27

6. D-Fructose 1-phosphate D-glyceraldehyde-3-phosphate-lyase, EC 4.1.2.13
   D-fructose-1-phosphate <=> Glycerone-phosphate + D-Glyceraldehyde  (cytosol)
   Genes: 1581063_._3_._peg_._2415 or 1581063_._3_._peg_._432

7. L-Rhamnulose-1-phosphate lactaldehyde-lyase, EC 4.1.2.19
   L-Rhamnulose 1-phosphate <=> Glycerone-phosphate + L-Lactaldehyde  (cytosol)
   Genes: 1581063_._3_._peg_._1798 or 1581063_._3_._peg_._495

8. D-Mannose 6-phosphate 1,6-phosphomutase, EC 5.4.2.8
   D-mannose-6-phosphate <=> D-Mannose1-phosphate  (cytosol)
   Genes: 1581063_._3_._peg_._750